One subsystem of Path2Models BMID000000141650, a genome-scale metabolic model of Cyanothece sp. (strain PCC 8801): 3 reactions and 5 genes.
The model assigns no subsystems; reactions are grouped by the KEGG pathway of their KEGG reaction, so a group may be only a fragment of its pathway. Arrows are two-way because the pipeline did not curate directions.

1. L-Phenylalanine:2-oxoglutarate aminotransferase, EC 2.6.1.1, 2.6.1.24, 2.6.1.42, 2.6.1.5, 2.6.1.57, 2.6.1.58, 2.6.1.60, 2.6.1.7, 2.6.1.9
   2-oxoglutarate + L-phenylalanine ⇌ keto-phenylpyruvate + L-glutamate  (intracellular)
   Genes: PCC8801_1472 or PCC8801_2331 or MetaCyc_GHLK_1205_MONOMER or MetaCyc_GHLK_2257_MONOMER or MetaCyc_GHLK_2350_MONOMER

2. L-phenylalanine:pyruvate aminotransferase, EC 2.6.1.58
   pyruvate + L-phenylalanine ⇌ keto-phenylpyruvate + L-alanine zwitterion  (intracellular)
   Genes: PCC8801_1472 or PCC8801_2331

3. (S)-2-Amino-6-oxohexanoate hydro-lyase (spontaneous), EC 1.4.1.18
   H(+) + H2O + L-1-piperideine-6-carboxylate ⇌ allysine zwitterion  (intracellular)

Subsystem: Tropane, piperidine and pyridine alkaloid biosynthesis